One subsystem of AGORA2 Escherichia coli KTE145, a genome-scale metabolic model of Escherichia coli KTE145, version 2.01: 12 reactions and 19 genes.

reaction | equation | compartment | EC | gene rule | PMID
Alanine Racemase | L-alanine <=> D-alanine | cytosol | 5.1.1.1 | 1169390.3.1332.peg or 1169390.3.4355.peg | -
D-alanine--D-alanine ligase (EC 6.3.2.4) | 2 D-alanine + ATP => ADP + D-Alanyl-D-alanine + H+ + phosphate | cytosol | 6.3.2.4 | - | -
D-Amino acid dehydrogenase | D-alanine + FAD + H2O => FADH2 + Ammonium + Pyruvate | cytosol | 1.4.99.1 | WK5_RS16350 or WP_001266908.1 | -
N-Acetyl-L-Aspartate Amidohydrolase | N-acetyl-L-aspartate(2-) + H2O => Acetate + L-aspartate | cytosol | 3.5.1.15 | WK5_RS13980 | -
Argininosuccinate Synthase | L-aspartate + ATP + L-citrulline => AMP + N(omega)-(L-Arginino)succinate + H+ + Diphosphate | cytosol | 6.3.4.5 | 1169390.3.3420_23.peg | -
Argininosuccinate Lyase | N(omega)-(L-Arginino)succinate <=> L-arginine + Fumarate | cytosol | 4.3.2.1 | 1169390.3.1232_25.peg or 1169390.3.4261_26.peg | -
Asparagine Synthase (Glutamine-Hydrolysing) | L-aspartate + ATP + L-glutamine + H2O => AMP + L-asparagine + L-glutamate + H+ + Diphosphate | cytosol | 6.3.5.4 | 1169390.3.763_11.peg | -
L Aspartate ammonia ligase ADP forming | L-aspartate + ATP + Ammonium <=> ADP + L-asparagine + H+ + phosphate | cytosol | - | WK5_RS07415 | -
L-Asparagine Amidohydrolase / Cyanoamino Acid Metabolism / Nitrogen Metabolism Ec:3.5.1.1 Ec:3.5.1.38 | L-asparagine + H2O => L-aspartate + Ammonium | cytosol | 3.5.1.38 | 1169390.3.1832_16.peg or 1169390.3.3149_15.peg | -
asparagine synthetase | L-aspartate + ATP + Ammonium => AMP + L-asparagine + H+ + Diphosphate | cytosol | 6.3.1.1 | 1169390.3.4029.peg | -
L-aspartase | L-aspartate => Fumarate + Ammonium | cytosol | 4.3.1.1 | WK5_RS01405 or WP_000069437.1 | -
Aspartate Transaminase | 2-Oxoglutarate + L-aspartate <=> L-glutamate + Oxaloacetate | cytosol | 2.6.1.1 | 1169390.3.1022.peg or 1169390.3.1117.peg or 1169390.3.2514.peg or 1169390.3.28.peg | -

Genes: 1169390.3.1332.peg, 1169390.3.4355.peg, 1169390.3.1232_25.peg, 1169390.3.4261_26.peg, 1169390.3.3420_23.peg, 1169390.3.763_11.peg, 1169390.3.4029.peg, WK5_RS07415, WK5_RS01405, WP_000069437.1, 1169390.3.1022.peg, 1169390.3.1117.peg, 1169390.3.2514.peg, 1169390.3.28.peg, WK5_RS16350, WP_001266908.1, WK5_RS13980, 1169390.3.1832_16.peg, 1169390.3.3149_15.peg

Subsystem: Alanine and aspartate metabolism